Cardiolipin Biosynthesis CL(13:0/a-13:0/14:0/a-25:0) (SMP0270414, PW272208)

Organism: Mus musculus
Category: Metabolite Pathway / Metabolic
Propagated by homology from PW197717

Description:
Cardiolipin (CL) is an important component of the inner mitochondrial membrane where it constitutes about 20% of the total lipid composition. It is essential for the optimal function of numerous enzymes that are involved in mitochondrial energy metabolism (Wikipedia). Cardiolipin biosynthesis occurs mainly in the mitochondria, but there also exists an alternative synthesis route for CDP-diacylglycerol that takes place in the endoplasmic reticulum. This second route may supplement this pathway. All membrane-localized enzymes are coloured dark green in the image. First, dihydroxyacetone phosphate (or glycerone phosphate) from glycolysis is used by the cytosolic enzyme glycerol-3-phosphate dehydrogenase [NAD(+)] to synthesize sn-glycerol 3-phosphate. Second, the mitochondrial outer membrane enzyme glycerol-3-phosphate acyltransferase esterifies an acyl-group to the sn-1 position of sn-glycerol 3-phosphate to form 1-acyl-sn-glycerol 3-phosphate (lysophosphatidic acid or LPA). Third, the enzyme 1-acyl-sn-glycerol-3-phosphate acyltransferase converts LPA into phosphatidic acid (PA or 1,2-diacyl-sn-glycerol 3-phosphate) by esterifying an acyl-group to the sn-2 position of the glycerol backbone. PA is then transferred to the inner mitochondrial membrane to continue cardiolipin synthesis. Fourth, magnesium-dependent phosphatidate cytidylyltransferase catalyzes the conversion of PA into CDP-diacylglycerol. Fifth, CDP-diacylglycerol--glycerol-3-phosphate 3-phosphatidyltransferase synthesizes phosphatidylglycerophosphate (PGP). Sixth, phosphatidylglycerophosphatase and protein-tyrosine phosphatase dephosphorylates PGP to form phosphatidylglycerol (PG). Last, cardiolipin synthase catalyzes the synthesis of cardiolipin by transferring a phosphatidyl group from a second CDP-diacylglycerol to PG. It requires a divalent metal cation cofactor.

Proteins:
Glycerol-3-phosphate dehydrogenase [NAD(+)], cytoplasmic (Gpd1, P13707); Glycerol-3-phosphate dehydrogenase [NAD(+)], cytoplasmic (Gpd1, Q5DTS5); 1-Acyl-sn-glycerol-3-phosphate acyltransferase epsilon (Agpat5, Q9D1E8); 1-acyl-sn-glycerol-3-phosphate acyltransferase epsilon (Agpat5, Q8CGN6); Phosphatidate cytidylyltransferase 2 (Cds2, Q99L43); Phosphatidate cytidylyltransferase 2 (Cds2, Q6NSU1); CDP-diacylglycerol--glycerol-3-phosphate 3-phosphatidyltransferase, mitochondrial (Pgs1, Q8BHF7); CDP-diacylglycerol--glycerol-3-phosphate 3-phosphatidyltransferase, mitochondrial (Pgs1, Q8R4R7); Phosphatidylglycerophosphatase and protein-tyrosine phosphatase 1 (Ptpmt1, Q66GT5); Phosphatidylglycerophosphatase and protein-tyrosine phosphatase 1 (Ptpmt1, Q9D622); Glycerol-3-phosphate acyltransferase

Genes in the diagram:
Gpam

Metabolites:
Anteisotridecanoyl-CoA; Coenzyme A; Cytidine monophosphate; Cytidine triphosphate; Dihydroxyacetone phosphate; Glycerol 3-phosphate; Hydrogen Ion; NAD; NADH; PG(16:0/16:0); Phosphate; Pyrophosphate; Tridecanoyl-CoA; Water

Reactions among these elements:
1. Dihydroxyacetone phosphate + NADH => Glycerol 3-phosphate + NAD; catalysed by Glycerol-3-phosphate dehydrogenase [NAD(+)], cytoplasmic (Gpd1)

References:
PMID 3027100, PMID 3755721, PMID 3015943, PMID 1721057, PMID 16682971, PMID 16141072